Cardiolipin Biosynthesis CL(15:0/23:0/23:0/i-24:0) (SMP0662808)

Organism: Rattus norvegicus
Category: Metabolite Pathway / Metabolic
Propagated by homology from SMP0222294

Summary
Cardiolipin (CL) is an important component of the inner mitochondrial membrane where it constitutes about 20% of the total lipid composition. It is essential for the optimal function of numerous enzymes that are involved in mitochondrial energy metabolism (Wikipedia). Cardiolipin biosynthesis occurs mainly in the mitochondria, but there also exists an alternative synthesis route for CDP-diacylglycerol that takes place in the endoplasmic reticulum. This second route may supplement this pathway. All membrane-localized enzymes are coloured dark green in the image. First, dihydroxyacetone phosphate (or glycerone phosphate) from glycolysis is used by the cytosolic enzyme glycerol-3-phosphate dehydrogenase [NAD(+)] to synthesize sn-glycerol 3-phosphate. Second, the mitochondrial outer membrane enzyme glycerol-3-phosphate acyltransferase esterifies an acyl-group to the sn-1 position of sn-glycerol 3-phosphate to form 1-acyl-sn-glycerol 3-phosphate (lysophosphatidic acid or LPA). Third, the enzyme 1-acyl-sn-glycerol-3-phosphate acyltransferase converts LPA into phosphatidic acid (PA or 1,2-diacyl-sn-glycerol 3-phosphate) by esterifying an acyl-group to the sn-2 position of the glycerol backbone. PA is then transferred to the inner mitochondrial membrane to continue cardiolipin synthesis. Fourth, magnesium-dependent phosphatidate cytidylyltransferase catalyzes the conversion of PA into CDP-diacylglycerol. Fifth, CDP-diacylglycerol--glycerol-3-phosphate 3-phosphatidyltransferase synthesizes phosphatidylglycerophosphate (PGP). Sixth, phosphatidylglycerophosphatase and protein-tyrosine phosphatase dephosphorylates PGP to form phosphatidylglycerol (PG). Last, cardiolipin synthase catalyzes the synthesis of cardiolipin by transferring a phosphatidyl group from a second CDP-diacylglycerol to PG. It requires a divalent metal cation cofactor.

References
PMID 15057822, PMID 22673903, PMID 15489334, PMID 15632090